thiamine salvage IV (yeast) in an organism or community that the file does not name
Subsystem of B_thetaiotaomicron_VPI5482 (cumbof/muODE), a genome-scale metabolic model of an organism or community that the file does not name. It holds 5 reactions and 7 genes.

1. ATP:4-amino-5-hydroxymethyl-2-methylpyrimidine 5-phosphotransferase, EC 2.7.1.49
   ATP + Toxopyrimidine -> H+ + ADP + 4-Amino-5-phosphomethyl-2-methylpyrimidine  (cytosol)
   Genes: NC_004663_1_811
   KEGG R03471; MetaNetX MNXR100664

2. ATP:4-amino-2-methyl-5-phosphomethylpyrimidine phosphotransferase, EC 2.7.4.7
   H+ + ATP + 4-Amino-5-phosphomethyl-2-methylpyrimidine <-> ADP + 4-Amino-2-methyl-5-diphosphomethylpyrimidine  (cytosol)
   Genes: NC_004663_1_811
   KEGG R04509; MetaNetX MNXR103045

3. 2-methyl-4-amino-5-hydroxymethylpyrimidine-diphosphate:4-methyl-5-(2-phosphoethyl)-thiazole 2-methyl-4-aminopyridine-5-methenyltransferase, EC 2.5.1.3
   4-Methyl-5--2-phosphoethyl-thiazole + 4-Amino-2-methyl-5-diphosphomethylpyrimidine -> PPi + Thiamine phosphate  (cytosol)
   Genes: NC_004663_1_668
   KEGG R03223; MetaNetX MNXR104908

4. thiamin monophosphate phosphohydrolase, EC 3.1.3.2, 3.1.3.1
   H2O + Thiamine phosphate -> Phosphate + Thiamin  (cytosol)
   Genes: NC_004663_1_1927 or NC_004663_1_2807 or NC_004663_1_3087 or NC_004663_1_3741 or NC_004663_1_4477
   KEGG R02135; MetaNetX MNXR104823

5. thiamine-phosphate diphosphorylase, EC 2.5.1.3
   H+ + 4-Amino-2-methyl-5-diphosphomethylpyrimidine + 2-(2-Carboxy-4-methylthiazol-5-yl)ethyl phosphate -> CO2 + PPi + Thiamine phosphate  (cytosol)
   Genes: NC_004663_1_668